UTI89 (PaulineGHG/aucomana): ubiquinol-8 biosynthesis (prokaryotic)
Organism: an organism or community that the file does not name
7 reactions and 8 genes.

reaction | equation | compartment | EC | gene rule | PMID
4OHBENZOATE-OCTAPRENYLTRANSFER-RXN: 4-hydroxybenzoate-octaprenyltransferase | all-trans-octaprenyl diphosphate + 4-Hydroxybenzoate => 4-hydroxy-3-octaprenylbenzoate + diphosphate | cytosol | - | UTI89_C4610 | -
3-OCTAPRENYL-4-OHBENZOATE-DECARBOX-RXN: 3-octaprenyl-4-hydroxybenzoate carboxy-lyase | H+ + 4-hydroxy-3-octaprenylbenzoate => 2-octaprenylphenol + CO2 | cytosol | - | (UTI89_C2595) or (UTI89_C4428) | -
2-OCTAPRENYLPHENOL-HYDROX-RXN: 2-octaprenylphenol hydroxylase | 2-octaprenylphenol + dioxygen + NADPH + H+ => 3-(all-trans-octaprenyl)benzene-1,2-diol + H2O + NADP+ | cytosol | - | (UTI89_C4422) or (UTI89_C3292) | -
2-OCTAPRENYL-6-OHPHENOL-METHY-RXN: 2-octaprenyl-6-hydroxyphenyl methylase | S-adenosyl-L-methionine + 3-(all-trans-octaprenyl)benzene-1,2-diol => H+ + 2-methoxy-6-(all-trans-octaprenyl)phenol + S-adenosyl-L-homocysteine | cytosol | - | UTI89_C2513 | -
2-OCTAPRENYL-6-METHOXYPHENOL-HYDROX-RXN: 2-octaprenyl-6-methoxyphenol hydroxylase | 2-methoxy-6-(all-trans-octaprenyl)phenol + dioxygen + NADPH + H+ => 2-methoxy-6-all trans-octaprenyl-1,4-benzoquinol + H2O + NADP+ | cytosol | - | UTI89_C3293 | -
OCTAPRENYL-METHYL-METHOXY-BENZOQ-OH-RXN: 2-octaprenyl-3-methyl-6-methoxy-1,4-benzoquinol hydroxylase | 6-methoxy-3-methyl-2-all-trans-octaprenyl-1,4-benzoquinol + dioxygen + a reduced unknown two electron carrier => 3-demethylubiquinol-8 + H2O + an oxidized unknown electron carrier | cytosol | - | UTI89_C0660 | -
DHHB-METHYLTRANSFER-RXN: UbiG, subunit of 3-demethylubiquinone 3-methyltransferase / 2-octaprenyl-6-hydroxyphenol methylase | S-adenosyl-L-methionine + 3-demethylubiquinol-8 => H+ + ubiquinol-8 + S-adenosyl-L-homocysteine | cytosol | - | UTI89_C2513 | -